CoA synthesis in Escherichia coli E1167
Subsystem of AGORA2 Escherichia coli E1167, a genome-scale metabolic model of Escherichia coli E1167, version 2.01. It holds 13 reactions and 11 genes.

1. ATP:Pantothenate 4-Phosphotransferase, EC 2.7.1.33
   ATP + pantetheine <-> ADP + H+ + Pantetheine 4-phosphate  (cytosol)
   Genes: 656372.3.4727_7.peg
   MetaNetX MNXR5843

2. Phosphopantetheine Adenylyltransferase (Ec 2.7.7.3)
   ATP + H+ + Pantetheine 4-phosphate -> Dephospho-CoA + Diphosphate  (cytosol)
   Genes: 656372.3.4243_15.peg
   MetaNetX MNXR4514

3. Dephospho Coenzyme A Kinase, EC 2.7.1.24
   ATP + Dephospho-CoA -> ADP + CoA + H+  (cytosol)
   Genes: 656372.3.1768_12.peg
   Rhea 18248; KEGG R00130; MetaNetX MNXR97762

4. 2 dehydropantoate formaldehyde lyase 3 methyl 2 oxobutanoate forming
   2-Dehydropantoate <-> 3-methyl-2-oxobutanoate + formaldehyde  (cytosol)
   Genes: ERBG_RS00150
   MetaNetX MNXR7147

5. 3-methyl-2-oxobutanoate hydroxymethyltransferase, EC 2.1.2.11
   3-methyl-2-oxobutanoate + H2O + 5,10-Methylenetetrahydrofolate -> 2-Dehydropantoate + 5,6,7,8-Tetrahydrofolate  (cytosol)
   Genes: 656372.3.1798.peg
   MetaNetX MNXR3626

6. 2-dehydropantoate 2-reductase, EC 1.1.1.169
   2-Dehydropantoate + H+ + NADPH -> NADP+ + (R)-Pantoate  (cytosol)
   Genes: 656372.3.3241.peg

7. pantothenate synthase, EC 6.3.2.1
   beta-alanine + ATP + (R)-Pantoate -> AMP + H+ + (R)-Pantothenate + Diphosphate  (cytosol)
   Genes: 656372.3.1797.peg
   MetaNetX MNXR4088

8. Pantothenate Kinase, EC 2.7.1.33
   ATP + (R)-Pantothenate -> D-4-Phosphopantothenate + ADP + H+  (cytosol)
   Genes: 656372.3.4727_7.peg
   Rhea 16376; KEGG R03018; MetaNetX MNXR103050

9. Phosphopantothenate-Cysteine Ligase, EC 6.3.2.-, 6.3.2.5
   D-4-Phosphopantothenate + ATP + L-cysteine -> N-((R)-4-Phosphopantothenoyl)-L-cysteine + AMP + H+ + Diphosphate  (cytosol)
   Genes: ERBG_RS02595
   Rhea 25159; KEGG R04230; MetaNetX MNXR103120

10. Phosphopantothenoylcysteine Decarboxylase, EC 4.1.1.36
   N-((R)-4-Phosphopantothenoyl)-L-cysteine + H+ -> CO2 + Pantetheine 4-phosphate  (cytosol)
   Genes: 656372.3.4238.peg
   Rhea 16796; KEGG R03269; MetaNetX MNXR103098

11. (R)-4-Phosphopantothenate:L-Cysteine Ligase Ec:6.3.2.5
   D-4-Phosphopantothenate + CTP + L-cysteine -> N-((R)-4-Phosphopantothenoyl)-L-cysteine + CMP + H+ + Diphosphate  (cytosol)
   Genes: 656372.3.4238.peg
   MetaNetX MNXR4400

12. acyl-carrier protein synthase, EC 2.7.8.7
   apoprotein + CoA -> acyl carrier protein + H+ + adenosine 3,5-bismonophosphate(4-)  (cytosol)
   Genes: ERBG_RS13765
   MetaNetX MNXR81542

13. [acyl-carrier-protein] phosphodiesterase, EC 3.1.4.14
   acyl carrier protein + H2O -> apoprotein + H+ + Pantetheine 4-phosphate  (cytosol)
   Genes: ERBG_RS07480
   MetaNetX MNXR81549

Genes: ERBG_RS00150, ERBG_RS13765, ERBG_RS07480, 656372.3.1768_12.peg, 656372.3.3241.peg, 656372.3.1798.peg, 656372.3.1797.peg, 656372.3.4727_7.peg, 656372.3.4238.peg, ERBG_RS02595, 656372.3.4243_15.peg